iFap484 (opencobra/cobratoolbox): Transporter
Organism: an organism or community that the file does not name
12 reactions and 5 genes.

- Ammonium_H3N [extracellular space] <-> Ammonium_H3N [cytosol]. ammonia reversible transport (periplasm), encoded by FAEPRAA2165_02660.
- ATP_C10H16N5O13P3 [cytosol] + H2O_H2O [cytosol] + Phosphate_H3O4P [extracellular space] -> ADP_C10H15N5O10P2 [cytosol] + H+ [cytosol] + 2 Phosphate_H3O4P [cytosol]. phosphate transport via ABC system (uptake, periplasm) (EC 3.6.3.27), encoded by FAEPRAA2165_00102 and FAEPRAA2165_00100 and FAEPRAA2165_00099 and FAEPRAA2165_00098.
- H2O_H2O [cytosol] <-> H2O_H2O [extracellular space]. H2O transport via diffusion (periplasm), no gene assigned.
- Acetate_C2H4O2 [extracellular space] -> Acetate_C2H4O2 [cytosol]. acetate reversible transport via proton symport (periplasm), no gene assigned.
- CO2_CO2 [extracellular space] <-> CO2_CO2 [cytosol]. CO2 transporter via diffusion (periplasm), no gene assigned.
- H+ [cytosol] + Butyrate_C4H8O2 [cytosol] -> H+ [extracellular space] + Butyrate_C4H8O2 [extracellular space]. Butyrate, no gene assigned.
- H+ [extracellular space] + L-Lactate_C3H5O3 [extracellular space] <-> H+ [cytosol] + L-Lactate_C3H5O3 [cytosol]. L-lactate reversible transport via proton symport (periplasm), no gene assigned.
- Succinate_C4H6O4 [cytosol] -> Succinate_C4H6O4 [extracellular space]. succinate transport out via proton antiport (periplasm), no gene assigned.
- H+ [cytosol] + Formate_CH2O2 [cytosol] -> H+ [extracellular space] + Formate_CH2O2 [extracellular space]. formate transport via diffusion (cytoplasm to periplasm), no gene assigned.
- Glycolaldehyde_C2H4O2 [cytosol] <-> Glycolaldehyde_C2H4O2 [extracellular space]. EXGlucoaldehyde_e, no gene assigned.
- Hydrogen sulfide_H2S [extracellular space] <-> Hydrogen sulfide_H2S [cytosol]. h2s transport via diffusion (extracellular to periplasm), no gene assigned.
Boundary reactions, extracellular space, both ways: H+.